AGORA2 Enterococcus faecalis UAA943: Peptide metabolism
Organism: Enterococcus faecalis UAA943
18 reactions and 2 genes.

1. Hydrolysis of L-alanyl-L-aspartate (ALAASP1c), EC 3.4.11.23
   L-alanyl-L-aspartate + Water <=> L-alanine + L-aspartate  (cytosol)
   Genes: SCU_RS13325 or SCU_RS07540
   MetaNetX MNXR63966

2. Hydrolysis of L-alanyl-L-glutamine (ALAGLN1c), EC 3.4.11.23
   L-alanyl-L-glutamine + Water <=> L-alanine + L-glutamine  (cytosol)
   Genes: SCU_RS13325 or SCU_RS07540
   MetaNetX MNXR63967

3. Hydrolysis of L-alanyl-L-glutamate (ALAGLU1c), EC 3.4.11.23
   L-alanyl-L-glutamate + Water <=> L-alanine + L-glutamate  (cytosol)
   Genes: SCU_RS13325 or SCU_RS07540
   MetaNetX MNXR46338

4. Hydrolysis of L-alanylglycine (ALAGLY1c), EC 3.4.11.23
   L-alanylglycine + Water <=> L-alanine + Glycine  (cytosol)
   Genes: SCU_RS13325 or SCU_RS07540
   MetaNetX MNXR63968

5. Hydrolysis of L-alanyl-L-histidine (ALAHIS1c), EC 3.4.11.23
   L-alanyl-L-histidine + Water <=> L-alanine + L-histidine  (cytosol)
   Genes: SCU_RS13325 or SCU_RS07540
   MetaNetX MNXR63969

6. Hydrolysis of L-alanyl-L-leucine (ALALEU1c), EC 3.4.11.23
   L-alanyl-L-leucine + Water <=> L-alanine + L-leucine  (cytosol)
   Genes: SCU_RS13325 or SCU_RS07540
   MetaNetX MNXR14387

7. Hydrolysis of L-alanyl-L-threonine (ALATHR1c), EC 3.4.11.23
   L-alanyl-L-threonine + Water <=> L-alanine + L-threonine  (cytosol)
   Genes: SCU_RS13325 or SCU_RS07540
   MetaNetX MNXR80879

8. Hydrolysis of L-methionyl-L-alanine (METALA1c), EC 3.4.11.23
   Water + L-methionyl-L-alanine <=> L-alanine + L-methionine  (cytosol)
   Genes: SCU_RS13325 or SCU_RS07540
   MetaNetX MNXR80876

9. Hydrolysis of Glycyl-L-methionine (GLYMET1c), EC 3.4.11.23
   Glycyl-L-methionine + Water <=> Glycine + L-methionine  (cytosol)
   Genes: SCU_RS13325 or SCU_RS07540
   MetaNetX MNXR63965

10. Hydrolysis of Glycyl-L-asparagine (GLYASN1c), EC 3.4.11.23
   Glycyl-L-asparagine + Water <=> L-asparagine + Glycine  (cytosol)
   Genes: SCU_RS13325 or SCU_RS07540
   MetaNetX MNXR63971

11. Hydrolysis of Glycyl-L-aspartate (GLYASP1c), EC 3.4.11.23
   Glycyl-L-aspartate + Water <=> L-aspartate + Glycine  (cytosol)
   Genes: SCU_RS13325 or SCU_RS07540
   MetaNetX MNXR63975

12. Hydrolysis of Glycyl-L-glutamine (GLYGLN1c), EC 3.4.11.23
   Glycyl-L-glutamine + Water <=> L-glutamine + Glycine  (cytosol)
   Genes: SCU_RS13325 or SCU_RS07540
   MetaNetX MNXR63972

13. Hydrolysis of Glycyl-L-glutamate (GLYGLU1c), EC 3.4.11.23
   Glycyl-L-glutamate + Water <=> L-glutamate + Glycine  (cytosol)
   Genes: SCU_RS13325 or SCU_RS07540
   MetaNetX MNXR63973

14. Hydrolysis of Glycylleucine (GLYLEUHYDROc), EC 3.4.11.2
   Glycylleucine + Water <=> Glycine + L-leucine  (cytosol)
   Genes: SCU_RS13325 or SCU_RS07540
   MetaNetX MNXR100349

15. Hydrolysis of Glycylphenylalanine (GLYPHEHYc), EC 3.4.11.2
   Glycylphenylalanine + Water <=> Glycine + L-phenylalanine  (cytosol)
   Genes: SCU_RS13325 or SCU_RS07540
   MetaNetX MNXR100357

16. Hydrolysis of Prolylglycine (GLYPROPRO1c), EC 3.4.13.18
   Glycylproline + Water <=> Glycine + L-proline  (cytosol)
   Genes: SCU_RS13325 or SCU_RS07540
   MetaNetX MNXR100360

17. Hydrolysis of Glycyl-L-tyrosine (GLYTYR1c), EC 3.4.11.23
   Glycyl-L-tyrosine + Water <=> Glycine + L-tyrosine  (cytosol)
   Genes: SCU_RS13325 or SCU_RS07540
   MetaNetX MNXR29607

18. Gly-Cys aminopeptidase (AMPTASEGC)
   Gly-Cys + Water => L-cysteine + Glycine  (cytosol)
   Genes: SCU_RS13325 or SCU_RS07540
   MetaNetX MNXR29604

Genes: SCU_RS13325, SCU_RS07540